EMBL GEMs Bacillus clausii KSM K16: Pyruvate metabolism
Organism: Bacillus clausii KSM K16
7 reactions and 8 genes.
The model file names no subsystems; reactions are grouped by the subsystem or pathway that their identifiers have in BiGG, VMH, KEGG or MetaCyc, so a group may be only a fragment of its pathway.

- Acetate + ATP <=> Acetyl phosphate + ADP in the cytosol. Acetate kinase (EC 2.7.2.15), encoded by WP_011247583.1.
- Acetyl-CoA + Phosphate <=> Acetyl phosphate + Coenzyme A in the cytosol. Phosphotransacetylase (EC 2.3.1.8), encoded by WP_011248744.1.
- Acetate + ATP + Coenzyme A => Acetyl-CoA + AMP + Diphosphate in the cytosol. Acetyl-CoA synthetase (EC 6.2.1.1), encoded by WP_011247602.1 or (WP_011247602.1 and WP_011248097.1).
- Reduced glutathione + D-Lactaldehyde + Nicotinamide adenine dinucleotide <=> H+ + (R)-S-Lactoylglutathione + Nicotinamide adenine dinucleotide - reduced in the cytosol. D-Lactaldehyde NAD+ oxidoreductase (glutathione-formylating), no gene assigned.
- H+ + Oxaloacetate => CO2 + Pyruvate in the cytosol. Oxaloacetate decarboxylase (EC 4.1.1.3), encoded by WP_011246352.1.
- Acetaldehyde + H+ + Nicotinamide adenine dinucleotide - reduced => Ethanol + Nicotinamide adenine dinucleotide in the cytosol. Alcohol dehydrogenase  reverse rxn  acetaldehyde   ethanol (EC 1.1.1.71), encoded by WP_035202189.1.
- Ethanol + Nicotinamide adenine dinucleotide <=> Acetaldehyde + H+ + Nicotinamide adenine dinucleotide - reduced in the cytosol. Alcohol dehydrogenase (ethanol) (EC 1.1.1.71), encoded by WP_011245188.1 or WP_035202121.1 or WP_035202189.1.